Cardiolipin Biosynthesis CL(i-12:0/i-13:0/a-17:0/i-22:0)[rac] (SMP0495764)

Organism: Mus musculus
Category: Metabolite Pathway / Metabolic

Summary:
Cardiolipin (CL) is an important component of the inner mitochondrial membrane where it constitutes about 20% of the total lipid composition. It is essential for the optimal function of numerous enzymes that are involved in mitochondrial energy metabolism (Wikipedia). Cardiolipin biosynthesis occurs mainly in the mitochondria, but there also exists an alternative synthesis route for CDP-diacylglycerol that takes place in the endoplasmic reticulum. This second route may supplement this pathway. All membrane-localized enzymes are coloured dark green in the image. First, dihydroxyacetone phosphate (or glycerone phosphate) from glycolysis is used by the cytosolic enzyme glycerol-3-phosphate dehydrogenase [NAD(+)] to synthesize sn-glycerol 3-phosphate. Second, the mitochondrial outer membrane enzyme glycerol-3-phosphate acyltransferase esterifies an acyl-group to the sn-1 position of sn-glycerol 3-phosphate to form 1-acyl-sn-glycerol 3-phosphate (lysophosphatidic acid or LPA). Third, the enzyme 1-acyl-sn-glycerol-3-phosphate acyltransferase converts LPA into phosphatidic acid (PA or 1,2-diacyl-sn-glycerol 3-phosphate) by esterifying an acyl-group to the sn-2 position of the glycerol backbone. PA is then transferred to the inner mitochondrial membrane to continue cardiolipin synthesis. Fourth, magnesium-dependent phosphatidate cytidylyltransferase catalyzes the conversion of PA into CDP-diacylglycerol. Fifth, CDP-diacylglycerol--glycerol-3-phosphate 3-phosphatidyltransferase synthesizes phosphatidylglycerophosphate (PGP). Sixth, phosphatidylglycerophosphatase and protein-tyrosine phosphatase dephosphorylates PGP to form phosphatidylglycerol (PG). Last, cardiolipin synthase catalyzes the synthesis of cardiolipin by transferring a phosphatidyl group from a second CDP-diacylglycerol to PG. It requires a divalent metal cation cofactor.

Reactions among these elements:
1. Dihydroxyacetone phosphate + NADH => Glycerol 3-phosphate + NAD; catalysed by Glycerol-3-phosphate dehydrogenase [NAD(+)], cytoplasmic (Gpd1)
2. Isododecanoyl-CoA + Glycerol 3-phosphate => Coenzyme A + LysoPA(i-12:0/0:0); catalysed by Glycerol-3-phosphate acyltransferase
3. LysoPA(i-12:0/0:0) + Isotridecanoyl-CoA => PA(i-12:0/i-13:0) + Coenzyme A; catalysed by 1-Acyl-sn-glycerol-3-phosphate acyltransferase epsilon
4. Cytidine triphosphate + PA(i-12:0/i-13:0) => Pyrophosphate + CDP-DG(i-12:0/i-13:0); catalysed by Phosphatidate cytidylyltransferase 2
5. CDP-DG(i-12:0/i-13:0) + Glycerol 3-phosphate => PGP(i-12:0/i-13:0) + Cytidine monophosphate; catalysed by CDP-diacylglycerol--glycerol-3-phosphate 3-phosphatidyltransferase, mitochondrial

Proteins:
Glycerol-3-phosphate dehydrogenase [NAD(+)], cytoplasmic (Gpd1, P13707); Glycerol-3-phosphate dehydrogenase [NAD(+)], cytoplasmic (Gpd1, Q5DTS5); 1-Acyl-sn-glycerol-3-phosphate acyltransferase epsilon (Agpat5, Q9D1E8); 1-acyl-sn-glycerol-3-phosphate acyltransferase epsilon (Agpat5, Q8CGN6); Phosphatidate cytidylyltransferase 2 (Cds2, Q99L43); Phosphatidate cytidylyltransferase 2 (Cds2, Q6NSU1); CDP-diacylglycerol--glycerol-3-phosphate 3-phosphatidyltransferase, mitochondrial (Pgs1, Q8BHF7); CDP-diacylglycerol--glycerol-3-phosphate 3-phosphatidyltransferase, mitochondrial (Pgs1, Q8R4R7); Phosphatidylglycerophosphatase and protein-tyrosine phosphatase 1 (Ptpmt1, Q66GT5); Phosphatidylglycerophosphatase and protein-tyrosine phosphatase 1 (Ptpmt1, Q9D622); Glycerol-3-phosphate acyltransferase; Cardiolipin synthase

Genes in the diagram:
Gpam, Crls1

Metabolites:
CDP-DG(a-17:0/i-22:0); CDP-DG(i-12:0/i-13:0); Coenzyme A; Cytidine monophosphate; Cytidine triphosphate; Dihydroxyacetone phosphate; Glycerol 3-phosphate; Hydrogen Ion; Isododecanoyl-CoA; Isotridecanoyl-CoA; LysoPA(i-12:0/0:0); NAD; NADH; PA(i-12:0/i-13:0); PG(16:0/16:0); PGP(i-12:0/i-13:0); Phosphate; Pyrophosphate; Water

References:
PMID 3027100, PMID 3755721, PMID 3015943, PMID 1721057, PMID 16682971, PMID 16141072